Galactose metabolism in Haemophilus influenzae Rd KW20
Subsystem of AGORA2 Haemophilus influenzae Rd KW20, a genome-scale metabolic model of Haemophilus influenzae Rd KW20, version 2.01. It holds 4 reactions and 4 genes.
Reactions are grouped by the subsystem they have in other AGORA2 strains.

- ATP + D-Galactose → ADP + D-galactopyranose 1-phosphate + H+ in the cytoplasm. Galactokinase (EC 2.7.1.6), encoded by HI0819.
- D-galactopyranose 1-phosphate + H+ + UTP ⇌ Diphosphate + UDP-D-galactose(2-) in the cytoplasm. Galactose-1-Phosphate Uridylyltransferase (EC 2.7.7.10, 2.7.7.64), encoded by HI0820.
- UDPglucose ⇌ UDP-D-galactose(2-) in the cytoplasm. UDPglucose 4-Epimerase (EC 5.1.3.2), encoded by HI0351.
- D-Glucose 1-phosphate + H+ + UTP ⇌ Diphosphate + UDPglucose in the cytoplasm. UTP-Glucose-1-Phosphate Uridylyltransferase (EC 2.7.7.9), encoded by HI0812.